One subsystem of bin66.mdl (vicru93/Community-scale-metabolic-modelling-in-AD), a genome-scale metabolic model of an organism or community that the file does not name: 14 reactions and 15 genes.
The model file names no subsystems; reactions are grouped by the subsystem or pathway that their identifiers have in BiGG, VMH, KEGG or MetaCyc, so a group may be only a fragment of its pathway.

1. N-Succinyl-LL-2,6-diaminoheptanedioate amidohydrolase, EC 3.5.1.18
   H2O + N-Succinyl-L-2,6-diaminopimelate <-> Succinate + LL-2,6-Diaminopimelate  (cytosol)
   Genes: bin66.fa_assembly.RAST.CDS.1912_mRNA and bin66.fa_assembly.RAST.CDS.1912

2. LL-2,6-Diaminoheptanedioate 2-epimerase, EC 5.1.1.7
   LL-2,6-Diaminopimelate <-> meso-2,6-Diaminopimelate  (cytosol)
   Genes: bin66.fa_assembly.RAST.CDS.1766_mRNA and bin66.fa_assembly.RAST.CDS.1766

3. UDP-N-acetylmuramoyl-L-alanyl-D-glutamate:(L)-meso-2,6-diaminoheptanedioate gamma-ligase (ADP-forming), EC 6.3.2.13
   ATP + meso-2,6-Diaminopimelate + UDP-N-acetylmuramoyl-L-alanyl-D-glutamate -> ADP + Phosphate + H+ + UDP-N-acetylmuramoyl-L-alanyl-D-gamma-glutamyl-meso-2-6-diaminopimelate  (cytosol)
   Genes: bin66.fa_assembly.RAST.CDS.312 and bin66.fa_assembly.RAST.CDS.312_mRNA

4. UDP-N-acetylmuramoyl-L-alanyl-D-glutamyl-meso-2,6-diaminoheptanedioate:D-alanyl-D-alanine ligase(ADP-forming), EC 6.3.2.15, 6.3.2.10
   ATP + Ala-Ala + UDP-N-acetylmuramoyl-L-alanyl-D-gamma-glutamyl-meso-2-6-diaminopimelate -> ADP + Phosphate + H+ + UDP-N-acetylmuramoyl-L-alanyl-D-glutamyl-6-carboxy-L-lysyl-D-alanyl- D-alanine  (cytosol)
   Genes: bin66.fa_assembly.RAST.CDS.313 and bin66.fa_assembly.RAST.CDS.313_mRNA

5. meso-2,6-diaminoheptanedioate carboxy-lyase (L-lysine-forming), EC 4.1.1.20
   H+ + meso-2,6-Diaminopimelate -> CO2 + L-Lysine  (cytosol)
   Genes: bin66.fa_assembly.RAST.CDS.1681 and bin66.fa_assembly.RAST.CDS.1681_mRNA

6. LL-2,6-diaminoheptanedioate:2-oxoglutarate aminotransferase, EC 2.6.1.83
   2-Oxoglutarate + LL-2,6-Diaminopimelate -> H2O + L-Glutamate + H+ + tetrahydrodipicolinate  (cytosol)
   Genes: bin66.fa_assembly.RAST.CDS.938

7. Acetyl-L,L-diaminopimelate aminotransferase, EC 2.6.1.-
   L-2-Acetamido-6-oxopimelate + L-Glutamate -> N-acetyl-LL-2,6-diaminopimelate + 2-Oxoglutarate  (cytosol)

8. N6-Acetyl-LL-2,6-diaminoheptanedioate amidohydrolase, EC 3.5.1.47
   H2O + N-acetyl-LL-2,6-diaminopimelate -> Acetate + LL-2,6-Diaminopimelate  (cytosol)

9. 2,3,4,5-Tetrahydrodipicolinate:NADP+ oxidoreductase, EC 1.3.1.26
   NADP + tetrahydrodipicolinate <-> NADPH + H+ + Dihydrodipicolinate  (cytosol)
   Genes: bin66.fa_assembly.RAST.CDS.1764 and bin66.fa_assembly.RAST.CDS.1764_mRNA

10. 2,3,4,5-tetrahydrodipicolinate:NADP+ 4-oxidoreductase
   H2O + NADP + tetrahydrodipicolinate <-> NADPH + H+ + (2S,4S)-4-Hydroxy-2,3,4,5-tetrahydrodipicolinate  (cytosol)
   Genes: bin66.fa_assembly.RAST.CDS.1764 and bin66.fa_assembly.RAST.CDS.1764_mRNA

11. 2,3,4,5-tetrahydrodipicolinate:NAD+ 4-oxidoreductase, EC 1.17.1.8
   H2O + NAD + tetrahydrodipicolinate <-> NADH + H+ + (2S,4S)-4-Hydroxy-2,3,4,5-tetrahydrodipicolinate  (cytosol)
   Genes: bin66.fa_assembly.RAST.CDS.1764 and bin66.fa_assembly.RAST.CDS.1764_mRNA

12. Acetyl-CoA:L-2,3,4,5-tetrahydrodipicolinate N2-acetyltransferase, EC 2.3.1.89
   H2O + Acetyl-CoA + tetrahydrodipicolinate -> CoA + L-2-Acetamido-6-oxopimelate  (cytosol)

13. L-aspartate-4-semialdehyde hydro-lyase [adding pyruvate and cyclizing; (2S,4S)-4-hydroxy-2,3,4,5-tetrahydrodipicolinate-forming], EC 4.3.3.7
   Pyruvate + L-Aspartate4-semialdehyde -> H2O + H+ + (2S,4S)-4-Hydroxy-2,3,4,5-tetrahydrodipicolinate  (cytosol)
   Genes: bin66.fa_assembly.RAST.CDS.1765 and bin66.fa_assembly.RAST.CDS.1765_mRNA

14. rxn03012, EC 3.5.99.-
   L-2-Amino-6-oxopimelate -> H2O + H+ + tetrahydrodipicolinate  (cytosol)

Subsystem: Lysine biosynthesis